Glyoxylate and dicarboxylate metabolism in Gardnerella vaginalis JCP8066
Subsystem of 1261064.4 (emmamglass/Gardnerella_Pangenome), a genome-scale metabolic model of Gardnerella vaginalis JCP8066. It holds 4 reactions and 5 genes.
The model file names no subsystems; reactions are grouped by the subsystem or pathway that their identifiers have in BiGG, VMH, KEGG or MetaCyc, so a group may be only a fragment of its pathway.
The model names genes by KEGG entries, such as acac:EYQ97_09225. These are probably homologs, not this organism's own genes.

1. Phosphoglycolate Phosphatase, Glyoxysomal, EC 3.1.3.18
   2-Phosphoglycolate + H2O → Glycolate + Phosphate  (cytosol)
   Genes: acac:EYQ97_09225 or gvh:HMPREF9231_0751 or cgy:CGLY_10085

2. 1,2-Ethanediol:Nad+ Oxidoreductase, EC 1.1.1.77
   1,2-Ethanediol + NAD ⇌ NADH + H+ + Glycolaldehyde  (cytosol)
   Genes: gvh:HMPREF9231_0868

3. Formyltetrahydrofolate Hydrolase, EC 3.5.1.10
   H2O + 10-Formyltetrahydrofolate ⇌ Formate + H+ + Tetrahydrofolate  (cytosol)
   Genes: hae:halTADL_3051

4. Aminomethyltransferase, EC 1.4.4.2, 1.8.1.4, 2.1.2.10
   NAD + Glycine + Tetrahydrofolate ⇌ NADH + CO2 + NH3 + 5-10-Methylenetetrahydrofolate  (cytosol)